MetaCyc:stachyose degradation in an organism or community that the file does not name
Subsystem of Model Exported from COBRA Toolbox (emilpaulitz/PCM), a genome-scale metabolic model of an organism or community that the file does not name. It holds 10 reactions and 2 genes.

1. UTP:alpha-D-galactose-1-phosphate uridylyltransferase (R00502), EC 2.7.7.10, 2.7.7.64
   Uridine triphosphate + alpha-D-Galactose 1-phosphate + 0.446876 prot_standard → Diphosphate, Pyrophosphate + UDP-alpha-D-galactose + H+, proton  (chloroplast)
   Note: Evidence and GPR from Uniprot or BRENDA

2. UTP:alpha-D-galactose-1-phosphate uridylyltransferase (reversible) (R00502_REV), EC 2.7.7.10, 2.7.7.64
   Diphosphate, Pyrophosphate + UDP-alpha-D-galactose + H+, proton + 0.446876 prot_standard → Uridine triphosphate + alpha-D-Galactose 1-phosphate  (chloroplast)
   Note: Evidence and GPR from Uniprot or BRENDA

3. UDPG pyrophosphorylase (UGPase_h), EC 2.7.7.9
   Uridine triphosphate + H+, proton + Glucose 1-phosphate + 0.0365105 prot_G00774 → Diphosphate, Pyrophosphate + UDP-Glucose  (chloroplast)
   Genes: ATKyr_1_3G51160

4. UDPG pyrophosphorylase (reversible) (UGPase_h_REV), EC 2.7.7.9
   Diphosphate, Pyrophosphate + UDP-Glucose + 0.0365105 prot_G00774 → Uridine triphosphate + H+, proton + Glucose 1-phosphate  (chloroplast)
   Genes: ATKyr_1_3G51160

5. UDP-glucose:alpha-D-galactose-1-phosphate uridylyltransferase (reversible) (R00955_REV), EC 2.7.7.12
   UDP-alpha-D-galactose + 2 H+, proton + Glucose 1-phosphate + 0.446876 prot_standard → UDP-Glucose + alpha-D-Galactose 1-phosphate  (chloroplast)
   Note: Evidence and GPR from Uniprot or BRENDA

6. UDP-glucose:alpha-D-galactose-1-phosphate uridylyltransferase (R00955), EC 2.7.7.12
   UDP-Glucose + alpha-D-Galactose 1-phosphate + 0.446876 prot_standard → UDP-alpha-D-galactose + 2 H+, proton + Glucose 1-phosphate  (chloroplast)
   Note: Evidence and GPR from Uniprot or BRENDA

7. UDPG epimerase (reversible) (UGE_h_REV), EC 5.1.3.2
   UDP-alpha-D-galactose + 0.189036 prot_G00437 → UDP-Glucose  (chloroplast)
   Genes: ATKyr_1_2G39480

8. UDPG epimerase (UGE_h), EC 5.1.3.2
   UDP-Glucose + 0.189036 prot_G00437 → UDP-alpha-D-galactose  (chloroplast)
   Genes: ATKyr_1_2G39480

9. ATP:alpha-D-galactose 1-phosphotransferase (R01092), EC 2.7.1.6
   Adenosine 5-triphosphate + H+, proton + alpha-D-Galactose + 0.446876 prot_standard → Adenosine 5-diphosphate + alpha-D-Galactose 1-phosphate  (chloroplast)
   Note: Evidence and GPR from Uniprot or BRENDA

10. ATP:alpha-D-galactose 1-phosphotransferase (reversible) (R01092_REV), EC 2.7.1.6
   Adenosine 5-diphosphate + alpha-D-Galactose 1-phosphate + 0.446876 prot_standard → Adenosine 5-triphosphate + H+, proton + alpha-D-Galactose  (chloroplast)
   Note: Evidence and GPR from Uniprot or BRENDA

Genes: ATKyr_1_2G39480, ATKyr_1_3G51160